Sulfur metabolism in an organism or community that the file does not name
Subsystem of 1496.6001.PATRIC.KEGGprot.bhi (csbl/cdifficile_diet_interactions), a genome-scale metabolic model of an organism or community that the file does not name. It holds 5 reactions and 6 genes.
The model file names no subsystems; reactions are grouped by the subsystem or pathway that their identifiers have in BiGG, VMH, KEGG or MetaCyc, so a group may be only a fragment of its pathway.
The model names genes by KEGG entries, such as oho:Oweho_1258. These are probably homologs, not this organism's own genes.

reaction | equation | compartment | EC | gene rule | PMID
rxn33222_c: 3'-Phospho-5'-Adenylyl Sulfate 3'-Phosphohydrolase | H2O + 3-phosphoadenylylsulfate -> Phosphate + APS | cytosol | 3.1.3.7 | oho:Oweho_1258 or pdf:CD630DERM_13110 | -
rxn33736_c: Phosphoadenylyl-Sulfate Reductase (Thioredoxin) | 3-phosphoadenylylsulfate + trdrd <-> Adenosine 3-5-bisphosphate + H+ + Sulfite + trdox | cytosol | 1.8.4.8 | mif:Metin_0436 | -
rxn01416_c: thiosulfate:cyanide sulfurtranserase | HCN + H2S2O3 <-> Thiocyanate + H+ + Sulfite | cytosol | 2.8.1.1 | cdf:CD630_15350 | -
rxn07204_c: alkanesulfonate, reduced-FMN:oxygen oxidoreductase | Alkanesulfonate + O2 + FMNH2 <-> H2O + FMN + Sulfite + RCHO | cytosol | 1.14.14.5 | pam:PANA_1376 | -
rxn16343_c: dimethyl sulfide:menaquinone oxidoreductase | Methyl sulfide + H2O + mql7 <-> DMSO + Menaquinol | cytosol | 1.8.5.3 | vfi:VF_A0081 | -